One subsystem of iRS605_fixed (opencobra/m_model_collection), a genome-scale metabolic model of an organism or community that the file does not name: 3 reactions.
The model file names no subsystems; reactions are grouped by the subsystem or pathway that their identifiers have in BiGG, VMH, KEGG or MetaCyc, so a group may be only a fragment of its pathway.

reaction | equation | compartment | EC | gene rule | PMID
cytidine kinase (ITP) | ITP + Cytidine → IDP + CMP + H+ | cytosol | - | - | -
uridylate kinase (dUMP) | dUMP + ATP → ADP + dUDP | cytosol | - | - | -
uridylate kinase (dUMP) | dUMP + ATP ⇌ ADP + dUDP | cytosol | - | - | -

Subsystem: Nucleotide interconversion